Biosynthesis of unsaturated fatty acids - Rhodococcus sp. WAY2
KEGG pathway rhwy01040
Organism: Rhodococcus sp. WAY2 (Prokaryotes > Bacteria > Actinomycetota > Rhodococcus)
Derived from the reference map by orthology, which does not show that the pathway is active here.
Only part of this genome's gene assignments is listed here.
Class: Metabolism > Lipid metabolism

[Reactions]
* (6Z,9Z,12Z,15Z,18Z,21Z)-Tetracosahexaenoyl-CoA => (2E,6Z,9Z,12Z,15Z,18Z,21Z)-Tetracosaheptaenoyl-CoA. (6Z,9Z,12Z,15Z,18Z,21Z)-Tetracosahexaenoyl-CoA + Oxygen <=> (2E,6Z,9Z,12Z,15Z,18Z,21Z)-Tetracosaheptaenoyl-CoA + Hydrogen peroxide (R07934, EC 1.3.3.6). Catalysed by acyl-CoA oxidase: acx (GFS60_01700).
* (6Z,9Z,12Z,15Z,18Z)-Tetracosapentaenoyl-CoA => (2E,6Z,9Z,12Z,15Z,18Z)-Tetracosahexaenoyl-CoA. (6Z,9Z,12Z,15Z,18Z)-Tetracosapentaenoyl-CoA + Oxygen <=> (2E,6Z,9Z,12Z,15Z,18Z)-Tetracosahexaenoyl-CoA + Hydrogen peroxide (R07950, EC 1.3.3.6). Catalysed by acyl-CoA oxidase: acx.
